Cardiolipin Biosynthesis CL(a-13:0/18:2(9Z,11Z)/i-19:0/i-22:0)[rac] (SMP0353020)

Organism: Homo sapiens
Category: Metabolite Pathway / Metabolic

Description:
Cardiolipin (CL) is an important component of the inner mitochondrial membrane where it constitutes about 20% of the total lipid composition. It is essential for the optimal function of numerous enzymes that are involved in mitochondrial energy metabolism (Wikipedia). Cardiolipin biosynthesis occurs mainly in the mitochondria, but there also exists an alternative synthesis route for CDP-diacylglycerol that takes place in the endoplasmic reticulum. This second route may supplement this pathway. All membrane-localized enzymes are coloured dark green in the image. First, dihydroxyacetone phosphate (or glycerone phosphate) from glycolysis is used by the cytosolic enzyme glycerol-3-phosphate dehydrogenase [NAD(+)] to synthesize sn-glycerol 3-phosphate. Second, the mitochondrial outer membrane enzyme glycerol-3-phosphate acyltransferase esterifies an acyl-group to the sn-1 position of sn-glycerol 3-phosphate to form 1-acyl-sn-glycerol 3-phosphate (lysophosphatidic acid or LPA). Third, the enzyme 1-acyl-sn-glycerol-3-phosphate acyltransferase converts LPA into phosphatidic acid (PA or 1,2-diacyl-sn-glycerol 3-phosphate) by esterifying an acyl-group to the sn-2 position of the glycerol backbone. PA is then transferred to the inner mitochondrial membrane to continue cardiolipin synthesis. Fourth, magnesium-dependent phosphatidate cytidylyltransferase catalyzes the conversion of PA into CDP-diacylglycerol. Fifth, CDP-diacylglycerol--glycerol-3-phosphate 3-phosphatidyltransferase synthesizes phosphatidylglycerophosphate (PGP). Sixth, phosphatidylglycerophosphatase and protein-tyrosine phosphatase dephosphorylates PGP to form phosphatidylglycerol (PG). Last, cardiolipin synthase catalyzes the synthesis of cardiolipin by transferring a phosphatidyl group from a second CDP-diacylglycerol to PG. It requires a divalent metal cation cofactor.

Reactions among these elements:
1. Dihydroxyacetone phosphate + NADH => Glycerol 3-phosphate + NAD; enzyme: Glycerol-3-phosphate dehydrogenase [NAD(+)], cytoplasmic (GPD1)
2. Anteisotridecanoyl-CoA + Glycerol 3-phosphate => Coenzyme A + LysoPA(a-13:0/0:0); enzyme: Glycerol-3-phosphate acyltransferase (GPAM)
3. LysoPA(a-13:0/0:0) + (9Z,11Z)-Octadecadienoyl-CoA => PA(a-13:0/18:2(9Z,11Z)) + Coenzyme A; enzyme: 1-Acyl-sn-glycerol-3-phosphate acyltransferase epsilon (AGPAT5)
4. Cytidine triphosphate + PA(a-13:0/18:2(9Z,11Z)) => Pyrophosphate + CDP-DG(a-13:0/18:2(9Z,11Z)); enzyme: Phosphatidate cytidylyltransferase 2 (CDS2)
5. CDP-DG(a-13:0/18:2(9Z,11Z)) + Glycerol 3-phosphate => PGP(a-13:0/18:2(9Z,11Z)) + Cytidine monophosphate; enzyme: CDP-diacylglycerol--glycerol-3-phosphate 3-phosphatidyltransferase, mitochondrial (PGS1)

Proteins:
Glycerol-3-phosphate dehydrogenase [NAD(+)], cytoplasmic (GPD1, P21695); 1-Acyl-sn-glycerol-3-phosphate acyltransferase epsilon (AGPAT5, Q9NUQ2); Phosphatidate cytidylyltransferase 2 (CDS2, O95674); CDP-diacylglycerol--glycerol-3-phosphate 3-phosphatidyltransferase, mitochondrial (PGS1, Q32NB8); Phosphatidylglycerophosphatase and protein-tyrosine phosphatase 1 (PTPMT1, Q8WUK0); Cardiolipin synthase (CRLS1, Q9UJA2); Glycerol-3-phosphate acyltransferase

Genes in the diagram:
GPAM

Metabolites:
(9Z,11Z)-Octadecadienoyl-CoA; Anteisotridecanoyl-CoA; CDP-DG(a-13:0/18:2(9Z,11Z)); CDP-DG(i-19:0/i-22:0); Coenzyme A; Cytidine monophosphate; Cytidine triphosphate; Dihydroxyacetone phosphate; Glycerol 3-phosphate; Hydrogen Ion; LysoPA(a-13:0/0:0); NAD; NADH; PA(a-13:0/18:2(9Z,11Z)); PG(16:0/16:0); PGP(a-13:0/18:2(9Z,11Z)); Phosphate; Pyrophosphate; Water

References:
PMID 16678169, PMID 21173190, PMID 22409430, PMID 16460752, PMID 24549054, PMID 7772607, PMID 14702039, PMID 17974005